Folate biosynthesis in Tepidanaerobacter acetatoxydans (strain DSM 21804 / JCM 16047 / Re1)
Subsystem of Path2Models BMID000000140521, a genome-scale metabolic model of Tepidanaerobacter acetatoxydans (strain DSM 21804 / JCM 16047 / Re1). It holds 9 reactions and 5 genes.
The model assigns no subsystems; reactions are grouped by the KEGG pathway of their KEGG reaction, so a group may be only a fragment of its pathway. Arrows are two-way because the pipeline did not curate directions.

1. 7,8-dihydropteroate:L-glutamate ligase (ADP-forming) (MNXR32670_i), EC 6.3.2.12, 6.3.2.17
   H(+) + dihydrofolate(2-) + ADP + phosphate ⇌ ATP + L-glutamate + 7,8-dihydropteroate  (intracellular)
   Genes: TepRe1_1499

2. 2-amino-4-hydroxy-6-hydroxymethyl-7,8-dihydropteridine-diphosphate:4-aminobenzoate 2-amino-4-hydroxydihydropteridine-6-methenyltransferase (MNXR55231_i), EC 2.5.1.15
   2-Amino-4-hydroxy-6-hydroxymethyl-7,8-dihydropteridine diphosphate + 4-aminobenzoate ⇌ diphosphate(3-) + 7,8-dihydropteroate  (intracellular)
   Genes: TepRe1_2255

3. 2-amino-4-hydroxy-6-hydroxymethyl-7,8-dihydropteridine:4-aminobenzoate 2-amino-4-hydroxydihydropteridine-6-methenyltransferase (MNXR1587_i), EC 2.5.1.15
   H2O + 7,8-dihydropteroate ⇌ 4-aminobenzoate + 2-amino-6-(hydroxymethyl)-7,8-dihydropteridin-4-ol  (intracellular)
   Genes: TepRe1_2255

4. ATP:2-amino-4-hydroxy-6-hydroxymethyl-7,8-dihydropteridine 6'-pyrophosphotransferase (MNXR55638_i), EC 2.7.6.3
   H(+) + 2-Amino-4-hydroxy-6-hydroxymethyl-7,8-dihydropteridine diphosphate + AMP ⇌ ATP + 2-amino-6-(hydroxymethyl)-7,8-dihydropteridin-4-ol  (intracellular)
   Genes: TepRe1_2256

5. Tetrahydrofolyl-[Glu](n):L-glutamate gamma-ligase (ADP-forming) (MNXR36005_i), EC 6.3.2.17
   Tetrahydrofolyl-[Glu](n) + ATP + L-glutamate ⇌ Tetrahydrofolyl-[Glu](n) + ADP + phosphate  (intracellular)
   Genes: TepRe1_1499

6. Tetrahydrofolate:L-glutamate gamma-ligase (ADP-forming) (MNXR55940_i), EC 6.3.2.17
   ATP + (6S)-5,6,7,8-tetrahydrofolate + L-glutamate ⇌ a tetrahydrofolate-glutamate + ADP + phosphate  (intracellular)
   Genes: TepRe1_1499

7. 2-Amino-4-hydroxy-6-(erythro-1,2,3-trihydroxypropyl) dihydropteridine triphosphate phosphohydrolase (alkaline optimum) (MNXR603_i), EC 3.1.3.1
   3 H2O + 7,8-dihydroneopterin 3'-triphosphate(4-) ⇌ 2 H(+) + 3 phosphate + 7,8-dihydroneopterin  (intracellular)
   Genes: TepRe1_0159

8. 2-amino-4-hydroxy-6-(erythro-1,2,3-trihydroxypropyl) dihydropteridine triphosphate lyase (MNXR4511_i), EC 4.2.3.12
   H(+) + triphosphate(4-) + 6-pyruvoyl-5,6,7,8-tetrahydropterin ⇌ H(+) + 7,8-dihydroneopterin 3'-triphosphate(4-)  (intracellular)
   Genes: TepRe1_2253

9. 7,8-dihydroneopterin 3'-triphosphate acetaldehyde-lyase (6-carboxy-5,6,7,8-tetrahydropterin and triphosphate-forming) (MNXR19140_i), EC 4.1.2.50
   H(+) + H2O + 7,8-dihydroneopterin 3'-triphosphate(4-) ⇌ 2 H(+) + 6-carboxy-5,6,7,8-tetrahydropterin + triphosphate(4-) + acetaldehyde  (intracellular)
   Genes: TepRe1_2253

Genes: TepRe1_1499, TepRe1_2255, TepRe1_2256, TepRe1_0159, TepRe1_2253